Cell Envelope Biosynthesis in Moorella thermoacetica ATCC 39073
Subsystem of No description (dengxiao01/model_contorl), a genome-scale metabolic model of Moorella thermoacetica ATCC 39073. It holds 6 reactions and 5 genes.
The model file names no subsystems; reactions are grouped by the subsystem or pathway that their identifiers have in BiGG, VMH, KEGG or MetaCyc, so a group may be only a fragment of its pathway.

1. mnxr152000, EC 6.3.2.8
   L-alanine + UDP-N-acetyl-alpha-D-muramate + ATP ⇌ H(+) + ADP + UDP-N-acetyl-alpha-D-muramoyl-L-alanine + phosphate  (generic compartment 1)
   Genes: murC;Moth_0844
   Rhea 23372, 23373; KEGG R03193; MetaNetX MNXR152000

2. mnxr152004, EC 1.1.1.158, 1.3.1.98
   UDP-N-acetyl-alpha-D-muramate + NADP(+) ⇌ H(+) + UDP-N-acetyl-3-O-(1-carboxyvinyl)-alpha-D-glucosamine + NADPH  (generic compartment 1)
   Genes: murB;Moth_0845
   Rhea 12248, 12249; KEGG R03192; MetaNetX MNXR152004

3. mnxr188639, EC 5.4.2.10
   alpha-D-glucosamine 6-phosphate ⇌ alpha-D-glucosamine 1-phosphate  (generic compartment 1)
   Genes: glmM;Moth_2246
   Rhea 23424, 23425; KEGG R02060; MetaNetX MNXR188639

4. mnxr109490, EC 2.3.1.157, 2.3.1.4
   acetyl-CoA + alpha-D-glucosamine 1-phosphate ⇌ N-acetyl-alpha-D-glucosamine 1-phosphate + H(+) + CoA  (generic compartment 1)
   Genes: glmU;Moth_0075
   Rhea 13725, 13726; KEGG R05332; MetaNetX MNXR109490

5. mnxr106519, EC 2.7.7.23
   UTP + N-acetyl-alpha-D-glucosamine 1-phosphate + H(+) ⇌ UDP-N-acetyl-alpha-D-glucosamine + diphosphate  (generic compartment 1)
   Genes: glmU;Moth_0075
   Rhea 13509, 13510; KEGG R00416; MetaNetX MNXR106519

6. mnxr190644, EC 6.3.2.4
   D-alanyl-D-alanine + H(+) + ADP + phosphate ⇌ 2 D-alanine + ATP  (generic compartment 1)
   Genes: ddl;Moth_1140
   Rhea 11224, 11225; KEGG R01150; MetaNetX MNXR190644